Cardiolipin Biosynthesis CL(22:6(4Z,7Z,10Z,13Z,16Z,19Z)/18:0/20:2(11Z,14Z)/22:5(4Z,7Z,10Z,13Z,16Z)) (SMP0239340)

Organism: Homo sapiens
Category: Metabolite Pathway / Metabolic

Description
Cardiolipin (CL) is an important component of the inner mitochondrial membrane where it constitutes about 20% of the total lipid composition. It is essential for the optimal function of numerous enzymes that are involved in mitochondrial energy metabolism (Wikipedia). Cardiolipin biosynthesis occurs mainly in the mitochondria, but there also exists an alternative synthesis route for CDP-diacylglycerol that takes place in the endoplasmic reticulum. This second route may supplement this pathway. All membrane-localized enzymes are coloured dark green in the image. First, dihydroxyacetone phosphate (or glycerone phosphate) from glycolysis is used by the cytosolic enzyme glycerol-3-phosphate dehydrogenase [NAD(+)] to synthesize sn-glycerol 3-phosphate. Second, the mitochondrial outer membrane enzyme glycerol-3-phosphate acyltransferase esterifies an acyl-group to the sn-1 position of sn-glycerol 3-phosphate to form 1-acyl-sn-glycerol 3-phosphate (lysophosphatidic acid or LPA). Third, the enzyme 1-acyl-sn-glycerol-3-phosphate acyltransferase converts LPA into phosphatidic acid (PA or 1,2-diacyl-sn-glycerol 3-phosphate) by esterifying an acyl-group to the sn-2 position of the glycerol backbone. PA is then transferred to the inner mitochondrial membrane to continue cardiolipin synthesis. Fourth, magnesium-dependent phosphatidate cytidylyltransferase catalyzes the conversion of PA into CDP-diacylglycerol. Fifth, CDP-diacylglycerol--glycerol-3-phosphate 3-phosphatidyltransferase synthesizes phosphatidylglycerophosphate (PGP). Sixth, phosphatidylglycerophosphatase and protein-tyrosine phosphatase dephosphorylates PGP to form phosphatidylglycerol (PG). Last, cardiolipin synthase catalyzes the synthesis of cardiolipin by transferring a phosphatidyl group from a second CDP-diacylglycerol to PG. It requires a divalent metal cation cofactor.

Proteins
Glycerol-3-phosphate dehydrogenase [NAD(+)], cytoplasmic (GPD1, P21695); 1-Acyl-sn-glycerol-3-phosphate acyltransferase epsilon (AGPAT5, Q9NUQ2); Phosphatidate cytidylyltransferase 2 (CDS2, O95674); CDP-diacylglycerol--glycerol-3-phosphate 3-phosphatidyltransferase, mitochondrial (PGS1, Q32NB8); Phosphatidylglycerophosphatase and protein-tyrosine phosphatase 1 (PTPMT1, Q8WUK0); Cardiolipin synthase (CRLS1, Q9UJA2); Glycerol-3-phosphate acyltransferase

Genes in the diagram
GPAM

Metabolites
CDP-DG(22:6(4Z,7Z,10Z,13Z,16Z,19Z)/18:0); Coenzyme A; Cytidine monophosphate; Cytidine triphosphate; Dihydroxyacetone phosphate; Docosahexaenoyl-CoA; Glycerol 3-phosphate; Hydrogen Ion; LysoPA(22:6(4Z,7Z,10Z,13Z,16Z,19Z)/0:0); NAD; NADH; PA(22:6(4Z,7Z,10Z,13Z,16Z,19Z)/18:0); PG(16:0/16:0); PGP(22:6(4Z,7Z,10Z,13Z,16Z,19Z)/18:0); Phosphate; Pyrophosphate; Stearoyl-CoA; Water

Reactions among these elements
1. Dihydroxyacetone phosphate + NADH => Glycerol 3-phosphate + NAD; enzyme: Glycerol-3-phosphate dehydrogenase [NAD(+)], cytoplasmic (GPD1)
2. Docosahexaenoyl-CoA + Glycerol 3-phosphate => Coenzyme A + LysoPA(22:6(4Z,7Z,10Z,13Z,16Z,19Z)/0:0); enzyme: Glycerol-3-phosphate acyltransferase (GPAM)
3. LysoPA(22:6(4Z,7Z,10Z,13Z,16Z,19Z)/0:0) + Stearoyl-CoA => PA(22:6(4Z,7Z,10Z,13Z,16Z,19Z)/18:0) + Coenzyme A; enzyme: 1-Acyl-sn-glycerol-3-phosphate acyltransferase epsilon (AGPAT5)
4. Cytidine triphosphate + PA(22:6(4Z,7Z,10Z,13Z,16Z,19Z)/18:0) => Pyrophosphate + CDP-DG(22:6(4Z,7Z,10Z,13Z,16Z,19Z)/18:0); enzyme: Phosphatidate cytidylyltransferase 2 (CDS2)
5. CDP-DG(22:6(4Z,7Z,10Z,13Z,16Z,19Z)/18:0) + Glycerol 3-phosphate => PGP(22:6(4Z,7Z,10Z,13Z,16Z,19Z)/18:0) + Cytidine monophosphate; enzyme: CDP-diacylglycerol--glycerol-3-phosphate 3-phosphatidyltransferase, mitochondrial (PGS1)

References
PMID 16678169, PMID 21173190, PMID 22409430, PMID 18238778, PMID 24549054, PMID 7772607, PMID 14702039, PMID 17974005